Metabolic pathways - Mycolicibacterium gilvum Spyr1 (part 4 of 9)
KEGG pathway msp01100
Organism: Mycolicibacterium gilvum Spyr1 (Prokaryotes > Bacteria > Actinomycetota > Mycolicibacterium)
Genes are placed on KEGG's reference pathway by orthology. The organism may not use every step.

## Lipoic acid biosynthesis, plants and bacteria, octanoyl-ACP => dihydrolipoyl-E2/H (module M00881, complete in this genome)
4. [Glycine cleavage system H]-N6-octanoyl-L-lysine <=> Dihydrolipoylprotein. [Glycine cleavage system H]-N6-octanoyl-L-lysine + [Fe-S] cluster scaffold protein carrying a [4Fe-4S]2+ cluster + 2 S-Adenosyl-L-methionine + 2 Reduced [2Fe-2S] ferredoxin + 8 H+ <=> Dihydrolipoylprotein + [Fe-S] cluster scaffold protein + 2 Hydrogen sulfide + 4 Fe2+ + 2 L-Methionine + 2 5'-Deoxyadenosine + 2 Oxidized [2Fe-2S] ferredoxin (R12424, EC 2.8.1.8). Catalysed by lipoyl synthase: Mspyr1_22640.

## Serine biosynthesis, glycerate-3P => serine (module M00020, complete in this genome)
1. 3-Phospho-D-glycerate <=> 3-Phosphonooxypyruvate. 3-Phospho-D-glycerate + NAD+ <=> 3-Phosphonooxypyruvate + NADH + H+ (R01513, EC 1.1.1.95). Catalysed by D-3-phosphoglycerate dehydrogenase / 2-oxoglutarate reductase: Mspyr1_35790.
2. 3-Phosphonooxypyruvate <=> O-Phospho-L-serine. O-Phospho-L-serine + 2-Oxoglutarate <=> 3-Phosphonooxypyruvate + L-Glutamate (R04173, EC 2.6.1.52). Catalysed by phosphoserine aminotransferase: Mspyr1_11040.
3. O-Phospho-L-serine <=> L-Serine. O-Phospho-L-serine + H2O <=> L-Serine + Orthophosphate (R00582, EC 3.1.3.3). Catalysed by phosphoserine phosphatase: Mspyr1_36220.

## C10-C20 isoprenoid biosynthesis, bacteria (module M00364, complete in this genome)
1. Dimethylallyl diphosphate + Isopentenyl diphosphate <=> Geranyl diphosphate. Dimethylallyl diphosphate + Isopentenyl diphosphate <=> Diphosphate + Geranyl diphosphate (R01658, EC 2.5.1.1). Catalysed by geranylgeranyl diphosphate synthase, type I: Mspyr1_12490, Mspyr1_23080.
2. Geranyl diphosphate + Isopentenyl diphosphate <=> trans,trans-Farnesyl diphosphate. Geranyl diphosphate + Isopentenyl diphosphate <=> Diphosphate + trans,trans-Farnesyl diphosphate (R02003, EC 2.5.1.10). Catalysed by geranylgeranyl diphosphate synthase, type I: Mspyr1_12490, Mspyr1_23080.
3. trans,trans-Farnesyl diphosphate + Isopentenyl diphosphate <=> Geranylgeranyl diphosphate. trans,trans-Farnesyl diphosphate + Isopentenyl diphosphate <=> Diphosphate + Geranylgeranyl diphosphate (R02061, EC 2.5.1.29). Catalysed by geranylgeranyl diphosphate synthase, type I: Mspyr1_12490, Mspyr1_23080.

## Proline biosynthesis, glutamate => proline (module M00015, complete in this genome)
1. L-Glutamate <=> L-Glutamyl 5-phosphate. ATP + L-Glutamate <=> ADP + L-Glutamyl 5-phosphate (R00239, EC 2.7.2.11). Catalysed by glutamate 5-kinase: Mspyr1_20730.
2. L-Glutamyl 5-phosphate <=> L-Glutamate 5-semialdehyde. L-Glutamate 5-semialdehyde + Orthophosphate + NADP+ <=> L-Glutamyl 5-phosphate + NADPH + H+ (R03313, EC 1.2.1.41). Catalysed by glutamate-5-semialdehyde dehydrogenase: Mspyr1_20790.
3. L-Glutamate 5-semialdehyde <=> (S)-1-Pyrroline-5-carboxylate. L-Glutamate 5-semialdehyde <=> (S)-1-Pyrroline-5-carboxylate + H2O (R03314). Non-enzymatic.
4. (S)-1-Pyrroline-5-carboxylate <=> L-Proline. L-Proline + NADP+ <=> (S)-1-Pyrroline-5-carboxylate + NADPH + H+ (R01251, EC 1.5.1.2). Catalysed by pyrroline-5-carboxylate reductase: Mspyr1_07090.

## Acylglycerol degradation (module M00098, complete in this genome)
1. Triacylglycerol <=> 1,2-Diacyl-sn-glycerol. Triacylglycerol + H2O <=> 1,2-Diacyl-sn-glycerol + Fatty acid (R02250, EC 3.1.1.3). Catalysed by triacylglycerol lipase: Mspyr1_38260, Mspyr1_40480, Mspyr1_42880.
2. 1,2-Diacyl-sn-glycerol <=> 1-Acylglycerol. 1,2-Diacyl-sn-glycerol + H2O <=> 1-Acylglycerol + Fatty acid (R02687, EC 3.1.1.3). Catalysed by triacylglycerol lipase: Mspyr1_38260, Mspyr1_40480, Mspyr1_42880.
3. 1-Acylglycerol <=> Glycerol. 1-Acylglycerol + H2O <=> Glycerol + Fatty acid (R01351, EC 3.1.1.23). Catalysed by acylglycerol lipase: Mspyr1_02410.

## Propanoyl-CoA metabolism, propanoyl-CoA => succinyl-CoA (module M00741, complete in this genome)
1. Propanoyl-CoA <=> (S)-Methylmalonyl-CoA. ATP + Propanoyl-CoA + HCO3- <=> ADP + Orthophosphate + (S)-Methylmalonyl-CoA (R01859, EC 6.4.1.3). Catalysed by acetyl-CoA/propionyl-CoA/long-chain acyl-CoA carboxylase, biotin carboxylase, biotin carboxyl carrier protein: Mspyr1_41930; acetyl-CoA/propionyl-CoA carboxylase carboxyl transferase subunit: Mspyr1_22150; propionyl-CoA/long-chain acyl-CoA carboxylase carboxyl transferase subunit: Mspyr1_41830; acyl-CoA carboxylase epsilon subunit: Mspyr1_41840.
2. (S)-Methylmalonyl-CoA <=> (R)-Methylmalonyl-CoA. (R)-Methylmalonyl-CoA <=> (S)-Methylmalonyl-CoA (R02765, EC 5.1.99.1). Catalysed by methylmalonyl-CoA/ethylmalonyl-CoA epimerase: Mspyr1_17720.
3. (R)-Methylmalonyl-CoA <=> Succinyl-CoA (R00833, EC 5.4.99.2). Catalysed by methylmalonyl-CoA mutase: Mspyr1_29930, Mspyr1_29940; methylmalonyl-CoA mutase, N-terminal domain: Mspyr1_18190; methylmalonyl-CoA mutase, C-terminal domain: Mspyr1_18200.

## Dissimilatory nitrate reduction, nitrate => ammonia (module M00530, complete in this genome)
1. Nitrate <=> Nitrite. Nitrite + Acceptor + H2O <=> Nitrate + Reduced acceptor (R00798, EC 1.7.99.-). Catalysed by nitrate reductase / nitrite oxidoreductase, alpha subunit: Mspyr1_15870; nitrate reductase / nitrite oxidoreductase, beta subunit: Mspyr1_15880; nitrate reductase gamma subunit: Mspyr1_15900. Alternatively: Nitrate + Hydroquinone <=> Nitrite + Quinone + H2O (R09497, EC 1.7.5.1). Catalysed by nitrate reductase / nitrite oxidoreductase, alpha subunit: Mspyr1_15870; nitrate reductase / nitrite oxidoreductase, beta subunit: Mspyr1_15880; nitrate reductase gamma subunit: Mspyr1_15900.
2. Nitrite <=> Ammonia. Ammonia + 3 NAD+ + 2 H2O <=> Nitrite + 3 NADH + 3 H+ (R00787, EC 1.7.1.15, 1.7.1.4). Catalysed by nitrite reductase (NADH) large subunit: Mspyr1_03690; nitrite reductase (NADH) small subunit: Mspyr1_03700; nitrite reductase [NAD(P)H] small subunit: Mspyr1_23450; nitrite reductase [NAD(P)H] large subunit: Mspyr1_23460.

## Pyruvate oxidation, pyruvate => acetyl-CoA (module M00307, complete in this genome)
1. Pyruvate + Thiamin diphosphate => 2-(alpha-Hydroxyethyl)thiamine diphosphate. Pyruvate + Thiamin diphosphate <=> 2-(alpha-Hydroxyethyl)thiamine diphosphate + CO2 (R00014, EC 1.2.4.1, 2.2.1.6). Catalysed by pyruvate dehydrogenase E1 component: Mspyr1_22210; acetolactate synthase I/II/III large subunit: Mspyr1_09290, Mspyr1_35840; acetolactate synthase I/III small subunit: Mspyr1_35830.
2. 2-(alpha-Hydroxyethyl)thiamine diphosphate + Enzyme N6-(lipoyl)lysine <=> [Dihydrolipoyllysine-residue acetyltransferase] S-acetyldihydrolipoyllysine + Thiamin diphosphate (R03270, EC 1.2.4.1). Catalysed by pyruvate dehydrogenase E1 component: Mspyr1_22210.
3. [Dihydrolipoyllysine-residue acetyltransferase] S-acetyldihydrolipoyllysine => Acetyl-CoA + Enzyme N6-(dihydrolipoyl)lysine. Acetyl-CoA + Enzyme N6-(dihydrolipoyl)lysine <=> CoA + [Dihydrolipoyllysine-residue acetyltransferase] S-acetyldihydrolipoyllysine (R02569, EC 2.3.1.12). Catalysed by pyruvate dehydrogenase E2 component (dihydrolipoyllysine-residue acetyltransferase): Mspyr1_22670.
  Alternative to steps 1-3: Pyruvate <=> Acetyl-CoA. Pyruvate + CoA + NAD+ <=> Acetyl-CoA + CO2 + NADH + H+ (R00209, EC 1.2.1.104). Catalysed by pyruvate dehydrogenase E1 component: Mspyr1_22210; dihydrolipoyl dehydrogenase: Mspyr1_06690; pyruvate dehydrogenase E2 component (dihydrolipoyllysine-residue acetyltransferase): Mspyr1_22670. Alternatively: 2 Reduced ferredoxin + Acetyl-CoA + CO2 + 2 H+ <=> 2 Oxidized ferredoxin + Pyruvate + CoA (R01196, EC 1.2.7.11). Catalysed by 2-oxoglutarate/2-oxoacid ferredoxin oxidoreductase subunit alpha: Mspyr1_20510; 2-oxoglutarate/2-oxoacid ferredoxin oxidoreductase subunit beta: Mspyr1_20520.
4. Enzyme N6-(dihydrolipoyl)lysine <=> Enzyme N6-(lipoyl)lysine. Reaction R07618 (Mspyr1_06690), as in step 6 of module M00009.

## Phthalate degradation, phthalate => protocatechuate (module M00636, complete in this genome)
1. Phthalate <=> Phthalate 3,4-cis-dihydrodiol. Phthalate + Oxygen + NADH + H+ <=> Phthalate 3,4-cis-dihydrodiol + NAD+ (R09227, EC 1.14.12.-). Catalysed by phthalate 3,4-dioxygenase subunit alpha: Mspyr1_01400; phthalate 3,4-dioxygenase subunit beta: Mspyr1_01410; phthalate 3,4-dioxygenase ferredoxin component: Mspyr1_01440; phthalate 3,4-dioxygenase ferredoxin reductase component: Mspyr1_01450.
2. Phthalate 3,4-cis-dihydrodiol <=> 3,4-Dihydroxyphthalate. Phthalate 3,4-cis-dihydrodiol + NAD+ <=> 3,4-Dihydroxyphthalate + NADH + H+ (R09228, EC 1.3.1.-). Catalysed by phthalate 3,4-cis-dihydrodiol dehydrogenase: Mspyr1_01430.
3. 3,4-Dihydroxyphthalate <=> 3,4-Dihydroxybenzoate. 3,4-Dihydroxyphthalate <=> 3,4-Dihydroxybenzoate + CO2 (R01634, EC 4.1.1.69). Catalysed by 3,4-dihydroxyphthalate decarboxylase: Mspyr1_02030.

## Phosphatidylethanolamine (PE) biosynthesis, PA => PS => PE (module M00093, complete in this genome)
1. Phosphatidate <=> CDP-diacylglycerol. CTP + Phosphatidate <=> Diphosphate + CDP-diacylglycerol (R01799, EC 2.7.7.41). Catalysed by phosphatidate cytidylyltransferase: Mspyr1_34650.
2. CDP-diacylglycerol <=> Phosphatidylserine. CDP-diacylglycerol + L-Serine <=> CMP + Phosphatidylserine (R01800, EC 2.7.8.8). Catalysed by CDP-diacylglycerol---serine O-phosphatidyltransferase: Mspyr1_06270.
3. Phosphatidylserine <=> Phosphatidylethanolamine. Phosphatidylserine <=> Phosphatidylethanolamine + CO2 (R02055, EC 4.1.1.65). Catalysed by phosphatidylserine decarboxylase: Mspyr1_06280.

## GDP-Man biosynthesis, Fru-6P => GDP-Man (module M01000, complete in this genome)
1. D-Fructose 6-phosphate <=> D-Mannose 6-phosphate. D-Mannose 6-phosphate <=> D-Fructose 6-phosphate (R00772, EC 5.3.1.8). Catalysed by mannose-6-phosphate isomerase: Mspyr1_40580.
2. D-Mannose 6-phosphate <=> D-Mannose 1-phosphate (R01818, EC 5.4.2.8). Catalysed by phosphomannomutase: Mspyr1_40600, Mspyr1_42410.
3. D-Mannose 1-phosphate <=> GDP-mannose. GTP + D-Mannose 1-phosphate <=> Diphosphate + GDP-mannose (R00885, EC 2.7.7.13). Catalysed by mannose-1-phosphate guanylyltransferase: Mspyr1_40680.

## Phosphate acetyltransferase-acetate kinase pathway, acetyl-CoA => acetate (module M00579, complete in this genome)
1. Acetyl-CoA <=> Acetyl phosphate. Acetyl-CoA + Orthophosphate <=> CoA + Acetyl phosphate (R00230, EC 2.3.1.8). Catalysed by phosphate acetyltransferase: Mspyr1_05720.
2. Acetyl phosphate <=> Acetate. ATP + Acetate <=> ADP + Acetyl phosphate (R00315, EC 2.7.2.1). Catalysed by acetate kinase: Mspyr1_05730.

## Proline degradation, proline => glutamate (module M00970, complete in this genome)
1. L-Proline <=> (S)-1-Pyrroline-5-carboxylate. L-Proline + Quinone <=> (S)-1-Pyrroline-5-carboxylate + Hydroquinone (R01253, EC 1.5.5.2). Catalysed by RHH-type transcriptional regulator, proline utilization regulon repressor / proline dehydrogenase / delta 1-pyrroline-5-carboxylate dehydrogenase: Mspyr1_16040.
2. (S)-1-Pyrroline-5-carboxylate <=> L-Glutamate 5-semialdehyde. L-Glutamate 5-semialdehyde <=> (S)-1-Pyrroline-5-carboxylate + H2O (R03314). Non-enzymatic.
3. L-Glutamate 5-semialdehyde <=> L-Glutamate. L-Glutamate 5-semialdehyde + NADP+ + H2O <=> L-Glutamate + NADPH + H+ (R13148, EC 1.2.1.88). Catalysed by RHH-type transcriptional regulator, proline utilization regulon repressor / proline dehydrogenase / delta 1-pyrroline-5-carboxylate dehydrogenase: Mspyr1_16040.

## UDP-Galf biosynthesis, UDP-Glc => UDP-Galf (module M01004, complete in this genome)
1. UDP-glucose <=> UDP-alpha-D-galactose (R00291, EC 5.1.3.2). Catalysed by UDP-glucose 4-epimerase: Mspyr1_07120, Mspyr1_47700, Mspyr1_51600.
2. UDP-alpha-D-galactose <=> UDP-alpha-D-galactofuranose (R00505, EC 5.4.99.9). Catalysed by UDP-galactopyranose mutase: Mspyr1_50280.

## Meromycolic acid biosynthesis, initiation and elongation FAS II (KasA and KasB) (module M00886, partly present)
1. Acetyl-CoA <=> Malonyl-CoA. Reaction R00742 (Mspyr1_40190, Mspyr1_41930, Mspyr1_22150), as in step 1 of module M00082.
2. Malonyl-CoA + Acyl-carrier protein <=> Malonyl-[acyl-carrier protein]. Reaction R01626 (Mspyr1_22190, Mspyr1_45200, Mspyr1_19590), as in step 2 of module M00082.
3. Long-chain acyl-CoA + Malonyl-[acyl-carrier protein] => Long-chain 3-oxoacyl-[acyl-carrier protein]. Reaction R13257. No gene is listed for this step.
4. From the product of step 2: Long-chain acyl-[acyl-carrier protein] + Malonyl-[acyl-carrier protein] => Long-chain 3-oxoacyl-[acyl-carrier protein]. Long-chain acyl-[acyl-carrier protein] + Malonyl-[acyl-carrier protein] <=> Long-chain 3-oxoacyl-[acyl-carrier protein] + CO2 + Acyl-carrier protein (R13258, EC 2.3.1.293). Catalysed by meromycolic acid 3-oxoacyl-[acyl-carrier protein] synthase I: Mspyr1_11830, Mspyr1_22170.
5. Long-chain 3-oxoacyl-[acyl-carrier protein] => Long-chain (3R)-3-hydroxyacyl-[acyl-carrier protein]. Long-chain (3R)-3-hydroxyacyl-[acyl-carrier protein] + NADP+ <=> Long-chain 3-oxoacyl-[acyl-carrier protein] + NADPH + H+ (R13259, EC 1.1.1.-). Catalysed by meromycolic acid 3-oxoacyl-[acyl-carrier protein] reductase: Mspyr1_30040.
6. Long-chain (3R)-3-hydroxyacyl-[acyl-carrier protein] => Long-chain trans-2-enoyl-[acyl-carrier protein]. Long-chain (3R)-3-hydroxyacyl-[acyl-carrier protein] <=> Long-chain trans-2-enoyl-[acyl-carrier protein] + H2O (R13260, EC 4.2.1.-). Catalysed by meromycolic acid (3R)-3-hydroxyacyl-[acyl-carrier protein] dehydratase HadA: Mspyr1_45390; meromycolic acid (3R)-3-hydroxyacyl-[acyl-carrier protein] dehydratase HadB: Mspyr1_45380.
7. Long-chain trans-2-enoyl-[acyl-carrier protein] => Long-chain acyl-[acyl-carrier protein]. Long-chain acyl-[acyl-carrier protein] + NAD+ <=> Long-chain trans-2-enoyl-[acyl-carrier protein] + NADH + H+ (R13261, EC 1.3.1.118). Catalysed by meromycolic acid enoyl-[acyl-carrier protein] reductase: Mspyr1_30030.
8. From the product of step 2: Very-long-chain acyl-[acyl-carrier protein] + Malonyl-[acyl-carrier protein] => Very-long-chain 3-oxoacyl-[acyl-carrier protein]. Very-long-chain acyl-[acyl-carrier protein] + Malonyl-[acyl-carrier protein] <=> Very-long-chain 3-oxoacyl-[acyl-carrier protein] + CO2 + Acyl-carrier protein (R13262, EC 2.3.1.293). Catalysed by meromycolic acid 3-oxoacyl-[acyl-carrier protein] synthase I: Mspyr1_11830, Mspyr1_22170.
9. Very-long-chain 3-oxoacyl-[acyl-carrier protein] => Very-long-chain (3R)-3-hydroxyacyl-[acyl-carrier protein]. Very-long-chain (3R)-3-hydroxyacyl-[acyl-carrier protein] + NADP+ <=> Very-long-chain 3-oxoacyl-[acyl-carrier protein] + NADPH + H+ (R13263, EC 1.1.1.-). Catalysed by meromycolic acid 3-oxoacyl-[acyl-carrier protein] reductase: Mspyr1_30040.
10. Very-long-chain (3R)-3-hydroxyacyl-[acyl-carrier protein] => Very-long-chain trans-2-enoyl-[acyl-carrier protein]. Very-long-chain (3R)-3-hydroxyacyl-[acyl-carrier protein] <=> Very-long-chain trans-2-enoyl-[acyl-carrier protein] + H2O (R13264, EC 4.2.1.-). Catalysed by meromycolic acid (3R)-3-hydroxyacyl-[acyl-carrier protein] dehydratase HadA: Mspyr1_45390; meromycolic acid (3R)-3-hydroxyacyl-[acyl-carrier protein] dehydratase HadB: Mspyr1_45380.
11. Very-long-chain trans-2-enoyl-[acyl-carrier protein] => Very-long-chain acyl-[acyl-carrier protein]. Very-long-chain acyl-[acyl-carrier protein] + NAD+ <=> Very-long-chain trans-2-enoyl-[acyl-carrier protein] + NADH + H+ (R13265, EC 1.3.1.118). Catalysed by meromycolic acid enoyl-[acyl-carrier protein] reductase: Mspyr1_30030.
12. From the product of step 2: Ultra-long-chain mono-unsaturated acyl-[acyl-carrier protein] + Malonyl-[acyl-carrier protein] <=> Ultra-long-chain mono-unsaturated 3-oxo-fatty acyl-[acyl-carrier protein]. Ultra-long-chain mono-unsaturated acyl-[acyl-carrier protein] + Malonyl-[acyl-carrier protein] <=> Ultra-long-chain mono-unsaturated 3-oxo-fatty acyl-[acyl-carrier protein] + CO2 + Acyl-carrier protein (R13266, EC 2.3.1.293). Catalysed by meromycolic acid 3-oxoacyl-[acyl-carrier protein] synthase I: Mspyr1_11830, Mspyr1_22170.
13. Ultra-long-chain mono-unsaturated 3-oxo-fatty acyl-[acyl-carrier protein] <=> Ultra-long-chain mono-unsaturated (3R)-3-hydroxyacyl-[acyl-carrier protein]. Ultra-long-chain mono-unsaturated (3R)-3-hydroxyacyl-[acyl-carrier protein] + NADP+ <=> Ultra-long-chain mono-unsaturated 3-oxo-fatty acyl-[acyl-carrier protein] + NADPH + H+ (R13267, EC 1.1.1.-). Catalysed by meromycolic acid 3-oxoacyl-[acyl-carrier protein] reductase: Mspyr1_30040.
14. Ultra-long-chain mono-unsaturated (3R)-3-hydroxyacyl-[acyl-carrier protein] <=> Ultra-long-chain mono-unsaturated trans-2-enoyl-[acyl-carrier protein]. Ultra-long-chain mono-unsaturated (3R)-3-hydroxyacyl-[acyl-carrier protein] <=> Ultra-long-chain mono-unsaturated trans-2-enoyl-[acyl-carrier protein] + H2O (R13268, EC 4.2.1.-). Catalysed by meromycolic acid (3R)-3-hydroxyacyl-[acyl-carrier protein] dehydratase HadA: Mspyr1_45390; meromycolic acid (3R)-3-hydroxyacyl-[acyl-carrier protein] dehydratase HadB: Mspyr1_45380.
15. Ultra-long-chain mono-unsaturated trans-2-enoyl-[acyl-carrier protein] <=> Ultra-long-chain mono-unsaturated acyl-[acyl-carrier protein]. Ultra-long-chain mono-unsaturated acyl-[acyl-carrier protein] + NAD+ <=> Ultra-long-chain mono-unsaturated trans-2-enoyl-[acyl-carrier protein] + NADH + H+ (R13269, EC 1.3.1.118). Catalysed by meromycolic acid enoyl-[acyl-carrier protein] reductase: Mspyr1_30030.
16. From the product of step 2: Ultra-long-chain di-unsaturated acyl-[acyl-carrier protein] + Malonyl-[acyl-carrier protein] <=> Ultra-long-chain di-unsaturated 3-oxo-fatty acyl-[acyl-carrier protein]. Ultra-long-chain di-unsaturated acyl-[acyl-carrier protein] + Malonyl-[acyl-carrier protein] <=> Ultra-long-chain di-unsaturated 3-oxo-fatty acyl-[acyl-carrier protein] + CO2 + Acyl-carrier protein (R13270, EC 2.3.1.294). Catalysed by meromycolic acid 3-oxoacyl-[acyl-carrier protein] synthase II: Mspyr1_22160.
17. Ultra-long-chain di-unsaturated 3-oxo-fatty acyl-[acyl-carrier protein] <=> Ultra-long-chain di-unsaturated (3R)-3-hydroxyacyl-[acyl-carrier protein]. Ultra-long-chain di-unsaturated (3R)-3-hydroxyacyl-[acyl-carrier protein] + NADP+ <=> Ultra-long-chain di-unsaturated 3-oxo-fatty acyl-[acyl-carrier protein] + NADPH + H+ (R13271, EC 1.1.1.-). Catalysed by meromycolic acid 3-oxoacyl-[acyl-carrier protein] reductase: Mspyr1_30040.
18. Ultra-long-chain di-unsaturated (3R)-3-hydroxyacyl-[acyl-carrier protein] <=> Ultra-long-chain di-unsaturated trans-2-enoyl-[acyl-carrier protein]. Ultra-long-chain di-unsaturated (3R)-3-hydroxyacyl-[acyl-carrier protein] <=> Ultra-long-chain di-unsaturated trans-2-enoyl-[acyl-carrier protein] + H2O (R13272, EC 4.2.1.-). Catalysed by meromycolic acid (3R)-3-hydroxyacyl-[acyl-carrier protein] dehydratase HadB: Mspyr1_45380; meromycolic acid (3R)-3-hydroxyacyl-[acyl-carrier protein] dehydratase HadC: Mspyr1_45370; meromycolic acid (3R)-3-hydroxyacyl-[acyl-carrier protein] dehydratase HadD: Mspyr1_07140.
19. Ultra-long-chain di-unsaturated trans-2-enoyl-[acyl-carrier protein] <=> Ultra-long-chain di-unsaturated acyl-[acyl-carrier protein]. Ultra-long-chain di-unsaturated acyl-[acyl-carrier protein] + NAD+ <=> Ultra-long-chain di-unsaturated trans-2-enoyl-[acyl-carrier protein] + NADH + H+ (R13273, EC 1.3.1.118). Catalysed by meromycolic acid enoyl-[acyl-carrier protein] reductase: Mspyr1_30030.

## Reductive citrate cycle (Arnon-Buchanan cycle) (module M00173, partly present)
1. Acetyl-CoA <=> Pyruvate. Reaction R01196 (Mspyr1_20510, Mspyr1_20520), as in the alternative to steps 1-3 of module M00307.
2. Pyruvate <=> Phosphoenolpyruvate. ATP + Pyruvate + H2O <=> AMP + Phosphoenolpyruvate + Orthophosphate (R00199, EC 2.7.9.2). Catalysed by pyruvate, water dikinase: Mspyr1_44080.
3. Phosphoenolpyruvate <=> Oxaloacetate. Orthophosphate + Oxaloacetate <=> H2O + Phosphoenolpyruvate + CO2 (R00345, EC 4.1.1.31). Catalysed by phosphoenolpyruvate carboxylase: Mspyr1_30480.
  Alternative to steps 2-3: Pyruvate <=> Oxaloacetate. ATP + Pyruvate + HCO3- <=> ADP + Orthophosphate + Oxaloacetate (R00344, EC 6.4.1.1). Catalysed by pyruvate carboxylase: Mspyr1_35410.
4. Oxaloacetate <=> (S)-Malate. Reaction R00342 (Mspyr1_26700), as in step 10 of module M00009.
5. (S)-Malate <=> Fumarate. Reaction R01082 (Mspyr1_14890), as in step 9 of module M00009.
6. Fumarate <=> Succinate. Reaction R02164 (Mspyr1_01550, Mspyr1_03620, Mspyr1_42560, Mspyr1_03610, Mspyr1_42570, Mspyr1_42540, Mspyr1_42550), as in step 8 of module M00009.
7. Succinate <=> Succinyl-CoA. Reaction R00405 (Mspyr1_12660, Mspyr1_12650), as in step 7 of module M00009.
8. Succinyl-CoA <=> 2-Oxoglutarate. Reaction R01197 (Mspyr1_20510, Mspyr1_20520), as in the alternative to steps 4-5 of module M00009.
9. 2-Oxoglutarate <=> Isocitrate. Reaction R00267 (Mspyr1_27920), as in step 3 of module M00009.
10. Isocitrate <=> cis-Aconitate. Reaction R01900 (Mspyr1_30110), as in step 2 of module M00009.
11. cis-Aconitate <=> Citrate. Reaction R01325 (Mspyr1_30110), as in step 2 of module M00009.
12. Citrate <=> (3S)-Citryl-CoA. Reaction R01322. No gene is listed for this step.
13. (3S)-Citryl-CoA <=> Oxaloacetate + Acetyl-CoA. Reaction R00354. No gene is listed for this step.

## Tetrahydrofolate biosynthesis, GTP => THF (module M00126, partly present)
1. GTP <=> Formamidopyrimidine nucleoside triphosphate. GTP + H2O <=> Formamidopyrimidine nucleoside triphosphate (R00428, EC 3.5.4.16). Catalysed by GTP cyclohydrolase IA: Mspyr1_47540.
2. Formamidopyrimidine nucleoside triphosphate <=> 2,5-Diaminopyrimidine nucleoside triphosphate. Formamidopyrimidine nucleoside triphosphate + H2O <=> 2,5-Diaminopyrimidine nucleoside triphosphate + Formate (R05046, EC 3.5.4.16). Catalysed by GTP cyclohydrolase IA: Mspyr1_47540.
3. 2,5-Diaminopyrimidine nucleoside triphosphate <=> 2,5-Diamino-6-(5'-triphosphoryl-3',4'-trihydroxy-2'-oxopentyl)-amino-4-oxopyrimidine (R05048, EC 3.5.4.16). Catalysed by GTP cyclohydrolase IA: Mspyr1_47540.
4. 2,5-Diamino-6-(5'-triphosphoryl-3',4'-trihydroxy-2'-oxopentyl)-amino-4-oxopyrimidine <=> 7,8-Dihydroneopterin 3'-triphosphate. 7,8-Dihydroneopterin 3'-triphosphate + H2O <=> 2,5-Diamino-6-(5'-triphosphoryl-3',4'-trihydroxy-2'-oxopentyl)-amino-4-oxopyrimidine (R04639, EC 3.5.4.16). Catalysed by GTP cyclohydrolase IA: Mspyr1_47540.
5. 7,8-Dihydroneopterin 3'-triphosphate <=> Dihydroneopterin phosphate. Reaction R04638. No gene is listed for this step.
6. Dihydroneopterin phosphate <=> 7,8-Dihydroneopterin. Reaction R04621. No gene is listed for this step.
7. 7,8-Dihydroneopterin <=> 6-(Hydroxymethyl)-7,8-dihydropterin. 7,8-Dihydroneopterin <=> Glycolaldehyde + 6-(Hydroxymethyl)-7,8-dihydropterin (R03504, EC 4.1.2.25). Catalysed by 7,8-dihydroneopterin aldolase/epimerase/oxygenase: Mspyr1_47520.
8. 6-(Hydroxymethyl)-7,8-dihydropterin <=> 6-Hydroxymethyl-7,8-dihydropterin diphosphate. ATP + 6-(Hydroxymethyl)-7,8-dihydropterin <=> AMP + 6-Hydroxymethyl-7,8-dihydropterin diphosphate (R03503, EC 2.7.6.3). Catalysed by 2-amino-4-hydroxy-6-hydroxymethyldihydropteridine diphosphokinase: Mspyr1_47510.
9. From the product of step 7: 6-(Hydroxymethyl)-7,8-dihydropterin <=> Dihydropteroate. 6-(Hydroxymethyl)-7,8-dihydropterin + 4-Aminobenzoate <=> Dihydropteroate + H2O (R03066, EC 2.5.1.15). Catalysed by dihydropteroate synthase: Mspyr1_16180, Mspyr1_47530.
10. From the product of step 8: 6-Hydroxymethyl-7,8-dihydropterin diphosphate <=> Dihydropteroate. 6-Hydroxymethyl-7,8-dihydropterin diphosphate + 4-Aminobenzoate <=> Diphosphate + Dihydropteroate (R03067, EC 2.5.1.15). Catalysed by dihydropteroate synthase: Mspyr1_16180, Mspyr1_47530.
11. Dihydropteroate <=> Dihydrofolate. ATP + Dihydropteroate + L-Glutamate <=> ADP + Orthophosphate + Dihydrofolate (R02237, EC 6.3.2.12, 6.3.2.17). Catalysed by dihydrofolate synthase / folylpolyglutamate synthase: Mspyr1_20660.
12. Dihydrofolate <=> Tetrahydrofolate. Tetrahydrofolate + NAD+ <=> Dihydrofolate + NADH + H+ (R00936, EC 1.5.1.3). Catalysed by dihydrofolate reductase: Mspyr1_33500. Alternatively: Tetrahydrofolate + NADP+ <=> Dihydrofolate + NADPH + H+ (R00939, EC 1.5.1.3). Catalysed by dihydrofolate reductase: Mspyr1_33500.

## Cobalamin biosynthesis, aerobic, uroporphyrinogen III => precorrin 2 => cobyrinate a,c-diamide (module M00925, partly present)
1. Uroporphyrinogen III <=> Precorrin 2. Reaction R03194 (Mspyr1_33920, Mspyr1_07220), as in step 6 of module M00846.
2. Precorrin 2 <=> Precorrin 3A. S-Adenosyl-L-methionine + Precorrin 2 <=> S-Adenosyl-L-homocysteine + Precorrin 3A + H+ (R03948, EC 2.1.1.130). Catalysed by precorrin-2 C20-methyltransferase / precorrin-3B C17-methyltransferase: precorrin-2 C20-methyltransferase (Mspyr1_24200).
3. Precorrin 3A <=> Precorrin 3B. Precorrin 3A + Oxygen + NADH + H+ <=> Precorrin 3B + NAD+ + H2O (R05217, EC 1.14.13.83). Catalysed by precorrin-3B synthase: Mspyr1_24220.
4. Precorrin 3B <=> Precorrin 4. S-Adenosyl-L-methionine + Precorrin 3B <=> S-Adenosyl-L-homocysteine + Precorrin 4 (R05180, EC 2.1.1.131). Catalysed by precorrin-2 C20-methyltransferase / precorrin-3B C17-methyltransferase: precorrin-2 C20-methyltransferase.
5. Precorrin 4 <=> Precorrin 5. S-Adenosyl-L-methionine + Precorrin 4 <=> S-Adenosyl-L-homocysteine + Precorrin 5 (R05181, EC 2.1.1.133). Catalysed by precorrin-4/cobalt-precorrin-4 C11-methyltransferase: Mspyr1_04050.
6. Precorrin 5 <=> Precorrin 6X. Precorrin 6X + Acetate + S-Adenosyl-L-homocysteine <=> Precorrin 5 + S-Adenosyl-L-methionine + H2O (R05219, EC 2.1.1.152). Catalysed by precorrin-6A synthase: Mspyr1_03950.
7. Precorrin 6X <=> Precorrin 6Y. Precorrin 6Y + NADP+ <=> Precorrin 6X + NADPH + H+ (R05150, EC 1.3.1.54). Catalysed by precorrin-6A/cobalt-precorrin-6A reductase: Mspyr1_03970.
8. Precorrin 6Y <=> Precorrin 8X. 2 S-Adenosyl-L-methionine + Precorrin 6Y <=> 2 S-Adenosyl-L-homocysteine + Precorrin 8X + CO2 (R05149, EC 2.1.1.132). Catalysed by precorrin-6B C5,15-methyltransferase / cobalt-precorrin-6B C5,C15-methyltransferase: Mspyr1_24170.
9. Precorrin 8X <=> Hydrogenobyrinate (R05177, EC 5.4.99.61). Catalysed by precorrin-8X/cobalt-precorrin-8 methylmutase: Mspyr1_24210.
10. Hydrogenobyrinate <=> Hydrogenobyrinate a,c diamide. Hydrogenobyrinate + 2 L-Glutamine + 2 ATP + 2 H2O <=> Hydrogenobyrinate a,c diamide + 2 Orthophosphate + 2 L-Glutamate + 2 ADP (R05224, EC 6.3.5.9). Catalysed by cobyrinic acid a,c-diamide synthase: hydrogenobyrinic acid a (Mspyr1_33930).
11. Hydrogenobyrinate a,c diamide <=> Cob(II)yrinate a,c diamide. Hydrogenobyrinate a,c diamide + Cobalt ion + ATP + H2O <=> Cob(II)yrinate a,c diamide + Orthophosphate + ADP + H+ (R05227, EC 6.6.1.2). Catalysed by cobaltochelatase CobN: Mspyr1_24290.

## Heme biosynthesis, plants and bacteria, glutamate => heme (module M00121, partly present)
1. L-Glutamate <=> L-Glutamyl-tRNA(Glu). tRNA(Glu) + L-Glutamate + ATP <=> L-Glutamyl-tRNA(Glu) + Diphosphate + AMP (R05578, EC 6.1.1.17). Catalysed by glutamyl-tRNA synthetase: Mspyr1_35740, Mspyr1_49480.
2. L-Glutamyl-tRNA(Glu) <=> (S)-4-Amino-5-oxopentanoate. Reaction R04109 (Mspyr1_07200), as in step 1 of module M00926.
3. (S)-4-Amino-5-oxopentanoate <=> 5-Aminolevulinate. Reaction R02272 (Mspyr1_07340), as in step 2 of module M00926.
4. 5-Aminolevulinate <=> Porphobilinogen. Reaction R00036 (Mspyr1_07230), as in step 3 of module M00926.
5. Porphobilinogen <=> Hydroxymethylbilane. Reaction R00084 (Mspyr1_07210), as in step 4 of module M00926.
6. Hydroxymethylbilane <=> Uroporphyrinogen III. Reaction R03165 (Mspyr1_03750, Mspyr1_07220), as in step 5 of module M00926.
7. Uroporphyrinogen III <=> Coproporphyrinogen III. Reaction R03197 (Mspyr1_32640), as in step 6 of module M00926.
8. Coproporphyrinogen III <=> Protoporphyrinogen IX. Reaction R03220 or R06895. No gene is listed for this step.
9. Protoporphyrinogen IX <=> Protoporphyrin. Protoporphyrinogen IX + 3 Oxygen <=> Protoporphyrin + 3 Hydrogen peroxide (R03222, EC 1.3.3.4). Catalysed by protoporphyrinogen/coproporphyrinogen III oxidase: Mspyr1_32630.
10. Protoporphyrin <=> Heme. Protoporphyrin + Fe2+ <=> Heme + 2 H+ (R00310, EC 4.98.1.1). Catalysed by protoporphyrin/coproporphyrin ferrochelatase: Mspyr1_30020.

## Riboflavin biosynthesis, plants and bacteria, GTP => riboflavin/FMN/FAD (module M00125, partly present)
1. GTP <=> 2,5-Diamino-6-(5-phospho-D-ribosylamino)pyrimidin-4(3H)-one. GTP + 4 H2O <=> Formate + 2,5-Diamino-6-(5-phospho-D-ribosylamino)pyrimidin-4(3H)-one + 2 Orthophosphate (R00425, EC 3.5.4.25). Catalysed by 3,4-dihydroxy 2-butanone 4-phosphate synthase / GTP cyclohydrolase II: Mspyr1_30610.
2. 2,5-Diamino-6-(5-phospho-D-ribosylamino)pyrimidin-4(3H)-one <=> 5-Amino-6-(5'-phosphoribosylamino)uracil. 2,5-Diamino-6-(5-phospho-D-ribosylamino)pyrimidin-4(3H)-one + H2O <=> 5-Amino-6-(5'-phosphoribosylamino)uracil + Ammonia (R03459, EC 3.5.4.26). Catalysed by diaminohydroxyphosphoribosylaminopyrimidine deaminase / 5-amino-6-(5-phosphoribosylamino)uracil reductase: Mspyr1_30680.
3. 5-Amino-6-(5'-phosphoribosylamino)uracil <=> 5-Amino-6-(5'-phospho-D-ribitylamino)uracil. 5-Amino-6-(5'-phospho-D-ribitylamino)uracil + NADP+ <=> 5-Amino-6-(5'-phosphoribosylamino)uracil + NADPH + H+ (R03458, EC 1.1.1.193). Catalysed by diaminohydroxyphosphoribosylaminopyrimidine deaminase / 5-amino-6-(5-phosphoribosylamino)uracil reductase: Mspyr1_30680.
4. 5-Amino-6-(5'-phospho-D-ribitylamino)uracil <=> 5-Amino-6-(1-D-ribitylamino)uracil. Reaction R07280. No gene is listed for this step.
5. New starting compound: D-Ribulose 5-phosphate <=> L-3,4-Dihydroxybutan-2-one 4-phosphate. D-Ribulose 5-phosphate <=> L-3,4-Dihydroxybutan-2-one 4-phosphate + Formate (R07281, EC 4.1.99.12). Catalysed by 3,4-dihydroxy 2-butanone 4-phosphate synthase / GTP cyclohydrolase II: Mspyr1_30610.
6. 5-Amino-6-(1-D-ribitylamino)uracil + L-3,4-Dihydroxybutan-2-one 4-phosphate <=> 6,7-Dimethyl-8-(D-ribityl)lumazine. 5-Amino-6-(1-D-ribitylamino)uracil + L-3,4-Dihydroxybutan-2-one 4-phosphate <=> 6,7-Dimethyl-8-(D-ribityl)lumazine + 2 H2O + Orthophosphate (R04457, EC 2.5.1.78). Catalysed by 6,7-dimethyl-8-ribityllumazine synthase: Mspyr1_30600.
7. 6,7-Dimethyl-8-(D-ribityl)lumazine <=> Riboflavin. 2 6,7-Dimethyl-8-(D-ribityl)lumazine <=> Riboflavin + 5-Amino-6-(1-D-ribitylamino)uracil (R00066, EC 2.5.1.9). Catalysed by riboflavin synthase: Mspyr1_30630.
8. Riboflavin <=> FMN. ATP + Riboflavin <=> ADP + FMN (R00549, EC 2.7.1.26). Catalysed by riboflavin kinase / FMN adenylyltransferase: riboflavin kinase (Mspyr1_33690).
9. FMN <=> FAD. ATP + FMN <=> Diphosphate + FAD (R00161, EC 2.7.7.2). Catalysed by riboflavin kinase / FMN adenylyltransferase: riboflavin kinase.

## Menaquinone biosynthesis, chorismate (+ polyprenyl-PP) => menaquinol (module M00116, partly present)
1. Chorismate <=> Isochorismate (R01717, EC 5.4.4.2). Catalysed by isochorismate synthase: Mspyr1_40120.
2. Isochorismate <=> 2-Succinyl-5-enolpyruvyl-6-hydroxy-3-cyclohexene-1-carboxylate. Isochorismate + 2-Oxoglutarate <=> 2-Succinyl-5-enolpyruvyl-6-hydroxy-3-cyclohexene-1-carboxylate + CO2 (R08165, EC 2.2.1.9). Catalysed by 2-succinyl-5-enolpyruvyl-6-hydroxy-3-cyclohexene-1-carboxylate synthase: Mspyr1_08000.
3. 2-Succinyl-5-enolpyruvyl-6-hydroxy-3-cyclohexene-1-carboxylate <=> (1R,6R)-6-Hydroxy-2-succinylcyclohexa-2,4-diene-1-carboxylate. Reaction R08166. No gene is listed for this step.
